Cardiolipin Biosynthesis CL(16:1(9Z)/16:1(11Z)/16:1(11Z)/24:1(9Z)) (PW012799)

Organism: Saccharomyces cerevisiae S288C
Source: YMDB

Proteins
Probable 1-acyl-sn-glycerol-3-phosphate acyltransferase (SLC1, YDL052C, P33333); Glycerol-3-phosphate O-acyltransferase 1 (GPT1, YBL011W, P32784); Glycerol-3-phosphate O-acyltransferase 2 (GPT2, YKR067W, P36148); Lysophospholipid acyltransferase (ALE1, YOR175C, Q08548); CDP-diacylglycerol--glycerol-3-phosphate 3-phosphatidyltransferase (PGS1, YCL004W, P25578); Phosphatidate cytidylyltransferase (CDS1, YBR029C, P38221); Cardiolipin synthase (CRD1, YDL142C, Q07560); Lipase 5 (TGL5, YOR081C, Q12043); Lipase 4 (TGL4, YKR089C, P36165); Phosphatidylglycerophosphatase GEP4, mitochondrial (GEP4, YHR100C, P38812); Taz1p (N1NWI7); Cld1p (N1P9W4); Mitochondrial distribution and morphology protein 35 (MDM35, YKL053C-A, O60200); Mitochondrial distribution and morphology protein 10 (MDM10, YAL010C, P18409); Maintenance of mitochondrial morphology protein 1 (MMM1, YLL006W, P41800); Mitochondrial distribution and morphology protein 34 (MDM34, YGL219C, P53083); Phosphatidate cytidylyltransferase, mitochondrial (TAM41, YGR046W, P53230); Protein UPS1, mitochondrial (UPS1, YLR193C, Q05776); Lysophosphatidic acid:oleoyl-CoA acyltransferase 1 (LOA1, YPR139C, Q06508); Mitochondrial distribution and morphology protein 12 (MDM12, YOL009C, Q92328)

Metabolites
Coenzyme A; Glycerol 3-phosphate; Pyrophosphate; LPA(16:0/0:0); Cytidine triphosphate; Palmityl-CoA; Dihydroxyacetone phosphate; Cytidine monophosphate; NADPH; NADP; hexadec-2-enoyl-CoA; palmitoyl-CoA; hydron; water; phosphate; PA(16:0/16:1(9Z)); CL(16:1(9Z)/16:1(11Z)/16:1(11Z)/24:1(9Z)); 1-MLCL(0:0/16:0/16:0/16:0); 2-MLCL(16:0/16:0/16:0/0:0); CDP-DG(16:1(11Z)/24:1(9Z)); CDP-DG(16:1(9Z)/16:1(11Z)); PA(16:1(9Z)/16:1(11Z)); PGP(16:1(9Z)/16:1(11Z)); PG(16:1(9Z)/16:1(11Z)); Glycerone phosphate

Reactions of these enzymes among the pathway's metabolites
1. PA(16:1(9Z)/16:1(11Z)) + Hydrogen Ion + Cytidine triphosphate => Pyrophosphate + CDP-DG(16:1(9Z)/16:1(11Z)); enzyme: Phosphatidate cytidylyltransferase (CDS1), Phosphatidate cytidylyltransferase, mitochondrial (TAM41)
2. CDP-DG(16:1(9Z)/16:1(11Z)) + Glycerol 3-phosphate => PGP(16:1(9Z)/16:1(11Z)) + Hydrogen Ion + Cytidine monophosphate; enzyme: CDP-diacylglycerol--glycerol-3-phosphate 3-phosphatidyltransferase (PGS1)
3. PGP(16:1(9Z)/16:1(11Z)) + Water => Phosphate + PG(16:1(9Z)/16:1(11Z)); enzyme: Phosphatidylglycerophosphatase GEP4, mitochondrial (GEP4)
4. PG(16:1(9Z)/16:1(11Z)) + CDP-DG(16:1(11Z)/24:1(9Z)) => Cytidine monophosphate + Hydrogen Ion + CL(16:1(9Z)/16:1(11Z)/16:1(11Z)/24:1(9Z)); enzyme: Cardiolipin synthase (CRD1)
5. CL(16:1(9Z)/16:1(11Z)/16:1(11Z)/24:1(9Z)) => 1-MLCL(0:0/16:0/16:0/16:0); enzyme: Cld1p (N1P9W4)
6. 2-MLCL(16:0/16:0/16:0/0:0) => CL(16:1(9Z)/16:1(11Z)/16:1(11Z)/24:1(9Z)); enzyme: Taz1p (N1NWI7)